LF82 (PaulineGHG/aucomana): fatty acid salvage
Organism: an organism or community that the file does not name
4 reactions and 7 genes.

1. decanoyl-CoA dehydrogenase
   an oxidized electron-transfer flavoprotein + decanoyl-CoA + H+ => (2E)-dec-2-enoyl-CoA + a reduced electron-transfer flavoprotein  (cytosol)
   Genes: LF82_0616

2. (S)-Hydroxydecanoyl-CoA hydro-lyase
   (2E)-dec-2-enoyl-CoA + H2O => (S)-3-hydroxydecanoyl-CoA  (cytosol)
   Genes: (LF82_0619) or (LF82_0614) or (LF82_709)

3. (S)-Hydroxydecanoyl-CoA:NAD+ oxidoreductase
   (S)-3-hydroxydecanoyl-CoA + NAD+ => 3-oxodecanoyl-CoA + NADH + H+  (cytosol)
   Genes: (LF82_0614) or (LF82_0619)

4. Fatty acid oxidation complex subunit alpha
   3-oxodecanoyl-CoA + CoA => acetyl-CoA + octanoyl-CoA  (cytosol)
   Genes: (LF82_0186) or (LF82_0613) or (LF82_0618) or (LF82_0614) or (LF82_0619)

Genes: LF82_0614, LF82_0619, LF82_0616, LF82_709, LF82_0186, LF82_0613, LF82_0618